A KEGG organism pathway
Organism: Microcella alkaliphila (Prokaryotes > Bacteria > Actinomycetota > Microcella) (part 6 of 6)
Projected from a reference pathway through KEGG orthologs, so not all of it need apply to this organism.

Further reactions
Formaldehyde <=> Formate. Formaldehyde + NAD+ + H2O <=> Formate + NADH + H+ (R00604, EC 1.2.1.46). Catalysed by glutathione-independent formaldehyde dehydrogenase: fdhA (MalAC0309_0109).
5-Oxoproline <=> L-Glutamate. ATP + 5-Oxoproline + 2 H2O <=> ADP + Orthophosphate + L-Glutamate (R00251, EC 3.5.2.9). Catalysed by 5-oxoprolinase (ATP-hydrolysing) subunit A: MalAC0309_0592.
Propanoate <=> Propanoyl-CoA. ATP + Propanoate + CoA <=> AMP + Diphosphate + Propanoyl-CoA (R00925, EC 6.2.1.1). Catalysed by acetyl-CoA synthetase: acsA.
Propanoate <=> Propanoyl phosphate. ATP + Propanoate <=> ADP + Propanoyl phosphate (R01353, EC 2.7.2.1). Catalysed by acetate kinase: ackA2.
D-Tagatose 6-phosphate <=> D-Tagatose 1,6-bisphosphate. D-Tagatose 6-phosphate + ATP <=> D-Tagatose 1,6-bisphosphate + ADP (R03236, EC 2.7.1.11). Catalysed by 6-phosphofructokinase 2: MalAC0309_0376; ATP-dependent phosphofructokinase / diphosphate-dependent phosphofructokinase: pfkA.
D-Tagatose 6-phosphate <=> D-Tagatose 1,6-bisphosphate. CTP + D-Tagatose 6-phosphate <=> CDP + D-Tagatose 1,6-bisphosphate (R03237, EC 2.7.1.11). Catalysed by 6-phosphofructokinase 2: MalAC0309_0376.
D-Tagatose 6-phosphate <=> D-Tagatose 1,6-bisphosphate. UTP + D-Tagatose 6-phosphate <=> UDP + D-Tagatose 1,6-bisphosphate (R03238, EC 2.7.1.11). Catalysed by 6-phosphofructokinase 2: MalAC0309_0376.
D-Tagatose 6-phosphate <=> D-Tagatose 1,6-bisphosphate. ITP + D-Tagatose 6-phosphate <=> IDP + D-Tagatose 1,6-bisphosphate (R03239, EC 2.7.1.11). Catalysed by 6-phosphofructokinase 2: MalAC0309_0376.
myo-Inositol 4-phosphate <=> myo-Inositol. myo-Inositol 4-phosphate + H2O <=> myo-Inositol + Orthophosphate (R01186, EC 3.1.3.25). Catalysed by myo-inositol-1(or 4)-monophosphatase: MalAC0309_2581.
Glycerone <=> Glycerone phosphate. Phosphoenolpyruvate + Glycerone <=> Pyruvate + Glycerone phosphate (R01012, EC 2.7.1.121). Catalysed by phosphoenolpyruvate---glycerone phosphotransferase subunit DhaK: MalAC0309_0565, MalAC0309_2304; phosphoenolpyruvate---glycerone phosphotransferase subunit DhaL: MalAC0309_0566, MalAC0309_2303.
Glycerone <=> Glycerol. Glycerol + NAD+ <=> Glycerone + NADH + H+ (R01034, EC 1.1.1.6). Catalysed by glycerol dehydrogenase: MalAC0309_0183.
Agmatine <=> N-Carbamoylputrescine. Agmatine + H2O <=> N-Carbamoylputrescine + Ammonia (R01416, EC 3.5.3.12). Catalysed by agmatine deiminase: MalAC0309_0681.
4-Aminobutyraldehyde <=> 4-Aminobutanoate. 4-Aminobutyraldehyde + NADP+ + H2O <=> 4-Aminobutanoate + NADPH + H+ (R01986, EC 1.2.1.3). Catalysed by aldehyde dehydrogenase (NAD+): MalAC0309_1714.
4-Aminobutyraldehyde <=> 4-Aminobutanoate. 4-Aminobutyraldehyde + NAD+ + H2O <=> 4-Aminobutanoate + NADH + H+ (R02549, EC 1.2.1.3). Catalysed by aldehyde dehydrogenase (NAD+): MalAC0309_1714.
Putrescine <=> N-Acetylputrescine. Acetyl-CoA + Putrescine <=> CoA + N-Acetylputrescine (R01154, EC 2.3.1.57). Catalysed by diamine N-acetyltransferase: MalAC0309_0576.
N-Methylhydantoin <=> N-Carbamoylsarcosine. ATP + N-Methylhydantoin + 2 H2O <=> ADP + Orthophosphate + N-Carbamoylsarcosine (R03187, EC 3.5.2.14). Catalysed by N-methylhydantoinase A: MalAC0309_0052; N-methylhydantoinase B: MalAC0309_0051.
L-Glutamate 5-semialdehyde <=> L-Glutamate. L-Glutamate 5-semialdehyde + NAD+ + H2O <=> L-Glutamate + NADH + H+ (R00245, EC 1.2.1.88). Catalysed by RHH-type transcriptional regulator, proline utilization regulon repressor / proline dehydrogenase / delta 1-pyrroline-5-carboxylate dehydrogenase: MalAC0309_0293.
2-Dehydro-3-deoxy-L-galactonate <=> (4S)-4,6-Dihydroxy-2,5-dioxohexanoate. 2-Dehydro-3-deoxy-L-galactonate + NAD+ <=> (4S)-4,6-Dihydroxy-2,5-dioxohexanoate + NADH + H+ (R11035, EC 1.1.1.389). Catalysed by 2-dehydro-3-deoxy-L-galactonate 5-dehydrogenase: MalAC0309_2470.
D-Galactose <=> D-Tagatose (R13545, EC 5.3.1.4). Catalysed by L-arabinose isomerase: MalAC0309_2531.
Arabinan <=> L-Arabinose. Arabinan + H2O <=> Arabinan + L-Arabinose (R01762, EC 3.2.1.55). Catalysed by alpha-L-arabinofuranosidase: MalAC0309_2517.
Lactose <=> alpha-D-Glucose + D-Galactose. Lactose + H2O <=> alpha-D-Glucose + D-Galactose (R01678, EC 3.2.1.23). Catalysed by beta-galactosidase: MalAC0309_0325.
Raffinose <=> Sucrose. Raffinose + H2O <=> D-Galactose + Sucrose (R01103, EC 3.2.1.22). Catalysed by alpha-galactosidase: MalAC0309_0323, MalAC0309_1515.
Melibiose <=> D-Glucose. Melibiose + H2O <=> D-Galactose + D-Glucose (R01101, EC 3.2.1.22). Catalysed by alpha-galactosidase: MalAC0309_0323, MalAC0309_1515.
D-Gal alpha 1->6D-Gal alpha 1->6D-Glucose <=> D-Galactose. D-Gal alpha 1->6D-Gal alpha 1->6D-Glucose + H2O <=> D-Galactose + Melibiose (R05549, EC 3.2.1.22). Catalysed by alpha-galactosidase: MalAC0309_0323, MalAC0309_1515.
Raffinose <=> Stachyose. Stachyose + H2O <=> Raffinose + D-Galactose (R03634, EC 3.2.1.22). Catalysed by alpha-galactosidase: MalAC0309_0323, MalAC0309_1515.
sn-Glycerol 3-phosphate <=> Glycerol. sn-Glycerol 3-phosphate + H2O <=> Glycerol + Orthophosphate (R00841, EC 3.1.3.21). Catalysed by glycerol-1-phosphatase: MalAC0309_1157.
sn-Glycerol 3-phosphate <=> Glycerone phosphate. sn-Glycerol 3-phosphate + NAD+ <=> Glycerone phosphate + NADH + H+ (R00842, EC 1.1.1.94). Catalysed by glycerol-3-phosphate dehydrogenase (NAD(P)+): gpsA (MalAC0309_0951).
sn-Glycerol 3-phosphate <=> Glycerone phosphate. sn-Glycerol 3-phosphate + NADP+ <=> Glycerone phosphate + NADPH + H+ (R00844, EC 1.1.1.94). Catalysed by glycerol-3-phosphate dehydrogenase (NAD(P)+): gpsA.
sn-Glycerol 3-phosphate <=> Glycerol. ATP + Glycerol <=> ADP + sn-Glycerol 3-phosphate (R00847, EC 2.7.1.30). Catalysed by glycerol kinase: glpK (MalAC0309_2360).
sn-Glycerol 3-phosphate <=> Glycerone phosphate. sn-Glycerol 3-phosphate + FAD <=> Glycerone phosphate + FADH2 (R00848, EC 1.1.5.3). Catalysed by glycerol-3-phosphate dehydrogenase: MalAC0309_2362.
1,2-Diacyl-sn-glycerol <=> Phosphatidate. ATP + 1,2-Diacyl-sn-glycerol <=> ADP + Phosphatidate (R02240, EC 2.7.1.107). Catalysed by diacylglycerol kinase (ATP): MalAC0309_0943.
N-Acetyl-D-glucosamine 6-phosphate <=> D-Glucosamine 6-phosphate. N-Acetyl-D-glucosamine 6-phosphate + H2O <=> D-Glucosamine 6-phosphate + Acetate (R02059, EC 3.5.1.25). Catalysed by N-acetylglucosamine-6-phosphate deacetylase: MalAC0309_0586.
Lactosylceramide <=> Globotriaosylceramide. H2O + Globotriaosylceramide <=> D-Galactose + Lactosylceramide (R05961, EC 3.2.1.22). Catalysed by alpha-galactosidase: MalAC0309_0323, MalAC0309_1515.
CDP-diacylglycerol <=> Phosphatidylglycerophosphate. CDP-diacylglycerol + sn-Glycerol 3-phosphate <=> CMP + Phosphatidylglycerophosphate (R01801, EC 2.7.8.5). Catalysed by CDP-diacylglycerol---glycerol-3-phosphate 3-phosphatidyltransferase: MalAC0309_1110.
CDP-diacylglycerol + Phosphatidylglycerol <=> Cardiolipin. Phosphatidylglycerol + CDP-diacylglycerol <=> Cardiolipin + CMP (R02030, EC 2.7.8.41). Catalysed by cardiolipin synthase (CMP-forming): pgsA (MalAC0309_1270).
Cardiolipin <=> Phosphatidylglycerol. 2 Phosphatidylglycerol <=> Cardiolipin + Glycerol (R07390, EC 2.7.8.-). Catalysed by cardiolipin synthase A/B: cls (MalAC0309_2585).
D-Glucose 6-phosphate <=> D-Glucose. ATP + D-Glucose <=> ADP + D-Glucose 6-phosphate (R00299, EC 2.7.1.2). Catalysed by glucokinase: MalAC0309_1717; glucokinase: MalAC0309_1279.
D-Glucose 6-phosphate <=> D-Fructose 6-phosphate (R00771, EC 5.3.1.9). Catalysed by glucose-6-phosphate isomerase: pgiA.
D-Ornithine <=> D-Arginine. D-Arginine + H2O <=> D-Ornithine + Urea (R02458, EC 3.5.3.10). Catalysed by guanidinobutyrase / D-arginase: MalAC0309_2196.
Lactosylceramide <=> Glucosylceramide. Lactosylceramide + H2O <=> Glucosylceramide + D-Galactose (R03355, EC 3.2.1.23). Catalysed by beta-galactosidase: MalAC0309_0325.
Glutathione <=> Cys-Gly. Glutathione + H2O <=> Cys-Gly + L-Glutamate (R00494, EC 3.4.19.13). Catalysed by gamma-glutamyltranspeptidase / glutathione hydrolase: MalAC0309_0889.
Cys-Gly <=> Glycine + L-Cysteine. Cys-Gly + H2O <=> L-Cysteine + Glycine (R00899, EC 3.4.11.1, 3.4.11.2). Catalysed by leucyl aminopeptidase: pep (MalAC0309_1324); aminopeptidase N: MalAC0309_2103.
Glutathione <=> (5-L-Glutamyl)-L-amino acid. Glutathione + L-Amino acid <=> Cys-Gly + (5-L-Glutamyl)-L-amino acid (R01262, EC 2.3.2.2). Catalysed by gamma-glutamyltranspeptidase / glutathione hydrolase: MalAC0309_0889.
R-S-Glutathione <=> R-S-Cysteinylglycine. R-S-Glutathione + H2O <=> R-S-Cysteinylglycine + L-Glutamate (R03916, EC 2.3.2.2). Catalysed by gamma-glutamyltranspeptidase / glutathione hydrolase: MalAC0309_0889.
R-S-Cysteinylglycine <=> S-Substituted L-cysteine. R-S-Cysteinylglycine + H2O <=> S-Substituted L-cysteine + Glycine (R04951, EC 3.4.11.1, 3.4.11.2). Catalysed by leucyl aminopeptidase: pep; aminopeptidase N: MalAC0309_2103.
L-Fucose <=> L-Fucono-1,5-lactone. L-Fucose + NAD+ <=> L-Fucono-1,5-lactone + NADH + H+ (R08926, EC 1.1.1.122). Catalysed by D-threo-aldose 1-dehydrogenase: MalAC0309_2486.
L-Fucono-1,5-lactone <=> L-Fuconate. L-Fucono-1,5-lactone + H2O <=> L-Fuconate (R10689, EC 3.1.1.120). Catalysed by L-fucono-1,5-lactonase: MalAC0309_2482.
4-Hydroxy-2-oxoglutarate <=> Glyoxylate. 4-Hydroxy-2-oxoglutarate <=> Pyruvate + Glyoxylate (R00470, EC 4.1.3.42). Catalysed by 2-dehydro-3-deoxyphosphogluconate aldolase / (4S)-4-hydroxy-2-oxoglutarate aldolase: MalAC0309_0181, MalAC0309_2468.
ITP <=> IMP. ITP + H2O <=> IMP + Diphosphate (R00720, EC 3.6.1.66). Catalysed by XTP/dITP diphosphohydrolase: ntpA.
ITP <=> IDP. ATP + IDP <=> ADP + ITP (R00722, EC 2.7.4.6). Catalysed by nucleoside-diphosphate kinase: ndk.
Mannitol <=> D-Fructose. Mannitol + NAD+ <=> D-Fructose + NADH + H+ (R00868, EC 1.1.1.67). Catalysed by mannitol 2-dehydrogenase: MalAC0309_0371.
D-Sorbitol <=> D-Fructose. D-Sorbitol + NAD+ <=> D-Fructose + NADH + H+ (R00875, EC 1.1.1.14). Catalysed by L-iditol 2-dehydrogenase: MalAC0309_0095.
Dolichyl phosphate D-mannose <=> GDP-mannose + Dolichyl phosphate. GDP-mannose + Dolichyl phosphate <=> GDP + Dolichyl phosphate D-mannose (R01009, EC 2.4.1.83). Catalysed by dolichol-phosphate mannosyltransferase: MalAC0309_1547.
D-Ribose <=> D-Ribose 5-phosphate. ATP + D-Ribose <=> ADP + D-Ribose 5-phosphate (R01051, EC 2.7.1.15). Catalysed by ribokinase: MalAC0309_1016.
O-Acetyl-L-homoserine <=> L-Homocysteine. O-Acetyl-L-homoserine + Hydrogen sulfide <=> L-Homocysteine + Acetate (R01287, EC 2.5.1.49). Catalysed by O-acetylhomoserine (thiol)-lyase: MalAC0309_0765, MalAC0309_1889.
D-Xylose <=> D-Xylulose (R01432, EC 5.3.1.5). Catalysed by xylose isomerase: MalAC0309_0385.
D-Xylose <=> Xylitol. Xylitol + Oxygen <=> D-Xylose + Hydrogen peroxide (R07152, EC 1.1.3.41). Catalysed by alditol oxidase: MalAC0309_2521.
Deoxycytidine <=> dCMP. dCMP + H2O <=> Deoxycytidine + Orthophosphate (R01664, EC 3.1.3.5). Catalysed by 5'-nucleotidase: MalAC0309_0015; 5'-nucleotidase: MalAC0309_0075.
Pyridoxal <=> Pyridoxamine. Pyridoxamine + H2O + Oxygen <=> Pyridoxal + Ammonia + Hydrogen peroxide (R01710, EC 1.4.3.5). Catalysed by pyridoxamine 5'-phosphate oxidase: pdxH, MalAC0309_2078.
Pyridoxal <=> Pyridoxine. Pyridoxine + Oxygen <=> Pyridoxal + Hydrogen peroxide (R01711, EC 1.4.3.5). Catalysed by pyridoxamine 5'-phosphate oxidase: pdxH, MalAC0309_2078.
O-Acetyl-L-homoserine <=> L-Homoserine. Acetyl-CoA + L-Homoserine <=> CoA + O-Acetyl-L-homoserine (R01776, EC 2.3.1.31). Catalysed by homoserine O-acetyltransferase/O-succinyltransferase: metX.
O-Acetyl-L-homoserine <=> L-Homocysteine. O-Acetyl-L-homoserine + Thiosulfate + Thioredoxin + H+ <=> L-Homocysteine + Sulfite + Thioredoxin disulfide + Acetate (R02026). Catalysed by cystathionine gamma-synthase: MalAC0309_2535; O-acetylhomoserine (thiol)-lyase: MalAC0309_0765, MalAC0309_1889.
Imidazole-4-acetaldehyde <=> Imidazole-4-acetate. Imidazole-4-acetaldehyde + NAD+ + H2O <=> Imidazole-4-acetate + NADH + H+ (R04065, EC 1.2.1.3). Catalysed by aldehyde dehydrogenase (NAD+): MalAC0309_1714.
Mannitol <=> D-Mannitol 1-phosphate. D-Mannitol 1-phosphate + H2O <=> Mannitol + Orthophosphate (R02167, EC 3.1.3.22). Catalysed by mannitol-1-/sugar-/sorbitol-6-phosphatase: MalAC0309_0369.
D-Mannitol 1-phosphate <=> D-Fructose 6-phosphate. D-Mannitol 1-phosphate + NAD+ <=> D-Fructose 6-phosphate + NADH + H+ (R00758, EC 1.1.1.17). Catalysed by mannitol-1-phosphate 5-dehydrogenase: mtlD (MalAC0309_0727).
(S)-Lactaldehyde <=> Methylglyoxal. (S)-Lactaldehyde + NAD+ <=> Methylglyoxal + NADH + H+ (R10715, EC 1.1.1.6). Catalysed by glycerol dehydrogenase: MalAC0309_0183.
Nicotinamide-beta-riboside <=> Nicotinamide. Nicotinamide-beta-riboside + Orthophosphate <=> Nicotinamide + alpha-D-Ribose 1-phosphate (R02294, EC 2.4.2.1). Catalysed by purine-nucleoside phosphorylase: punA.
Nicotinamide-beta-riboside <=> Nicotinamide D-ribonucleotide. Nicotinamide D-ribonucleotide + H2O <=> Nicotinamide-beta-riboside + Orthophosphate (R02323, EC 3.1.3.5). Catalysed by 5'-nucleotidase: MalAC0309_0015; 5'-nucleotidase: MalAC0309_0075.
Nicotinamide D-ribonucleotide <=> NAD+. NAD+ + H2O <=> AMP + Nicotinamide D-ribonucleotide (R00103, EC 3.6.1.22). Catalysed by NAD+ diphosphatase: MalAC0309_0997.
Nicotinamide D-ribonucleotide <=> NAD+. ATP + Nicotinamide D-ribonucleotide <=> Diphosphate + NAD+ (R00137, EC 2.7.7.18). Catalysed by nicotinate-nucleotide adenylyltransferase: nadD.
Nicotinamide D-ribonucleotide <=> Nicotinate D-ribonucleotide. Nicotinamide D-ribonucleotide + H2O <=> Nicotinate D-ribonucleotide + Ammonia (R02322, EC 3.5.1.42). Catalysed by nicotinamide-nucleotide amidase: MalAC0309_1111, MalAC0309_1246.
L-Rhamnose <=> L-Rhamnulose (R02437, EC 5.3.1.14). Catalysed by L-rhamnose isomerase / sugar isomerase: MalAC0309_0350.
L-Rhamnulose <=> L-Rhamnulose 1-phosphate. ATP + L-Rhamnulose <=> ADP + L-Rhamnulose 1-phosphate (R03014, EC 2.7.1.5). Catalysed by rhamnulokinase: MalAC0309_0353.
2-Dehydro-3-deoxy-L-rhamnonate <=> 2,4-Diketo-3-deoxy-L-fuconate. 2-Dehydro-3-deoxy-L-rhamnonate + NAD+ <=> 2,4-Diketo-3-deoxy-L-fuconate + NADH + H+ (R11339, EC 1.1.1.401). Catalysed by 2-dehydro-3-deoxy-L-rhamnonate dehydrogenase (NAD+): MalAC0309_0327.
Deoxycytidine <=> Deoxyuridine. Deoxycytidine + H2O <=> Deoxyuridine + Ammonia (R02485, EC 3.5.4.5). Catalysed by cytidine deaminase: MalAC0309_2338.
Deoxyuridine <=> dUMP. ATP + Deoxyuridine <=> ADP + dUMP (R02099, EC 2.7.1.21). Catalysed by thymidine kinase: MalAC0309_0596.
Deoxyuridine <=> dUMP. dUMP + H2O <=> Deoxyuridine + Orthophosphate (R02102, EC 3.1.3.5). Catalysed by 5'-nucleotidase: MalAC0309_0015; 5'-nucleotidase: MalAC0309_0075.
Deoxyuridine <=> Uracil. Deoxyuridine + Orthophosphate <=> Uracil + 2-Deoxy-D-ribose 1-phosphate (R02484, EC 2.4.2.4, 2.4.2.1). Catalysed by thymidine phosphorylase: deoA; purine-nucleoside phosphorylase: punA.
Mannitol <=> D-Mannitol 1-phosphate. Protein N(pi)-phospho-L-histidine + Mannitol <=> Protein histidine + D-Mannitol 1-phosphate (R02704, EC 2.7.1.197). Catalysed by mannitol PTS system EIIA component: MalAC0309_0726; mannitol PTS system EIICBA or EIICB component: mtlA (MalAC0309_0725).
beta-D-Fructose 6-phosphate <=> alpha-D-Glucose 6-phosphate. alpha-D-Glucose 6-phosphate <=> beta-D-Fructose 6-phosphate (R02740, EC 5.3.1.9). Catalysed by glucose-6-phosphate isomerase: pgiA.
2-Deoxy-D-ribose 5-phosphate <=> D-Glyceraldehyde 3-phosphate. 2-Deoxy-D-ribose 5-phosphate <=> D-Glyceraldehyde 3-phosphate + Acetaldehyde (R01066, EC 4.1.2.4). Catalysed by deoxyribose-phosphate aldolase: MalAC0309_1715.
2-Deoxy-D-ribose 5-phosphate <=> Deoxyribose. 2-Deoxy-D-ribose 5-phosphate + ADP <=> Deoxyribose + ATP (R02750, EC 2.7.1.15). Catalysed by ribokinase: MalAC0309_1016.
3-Oxoacyl-[acyl-carrier protein] <=> (3R)-3-Hydroxyacyl-[acyl-carrier protein]. (3R)-3-Hydroxyacyl-[acyl-carrier protein] + NADP+ <=> 3-Oxoacyl-[acyl-carrier protein] + NADPH + H+ (R02767, EC 1.1.1.100). Catalysed by 3-oxoacyl-[acyl-carrier protein] reductase: fabG.
UDP-N-acetylmuramoyl-L-alanine <=> UDP-N-acetylmuramoyl-L-alanyl-D-glutamate. ATP + UDP-N-acetylmuramoyl-L-alanine + D-Glutamate <=> ADP + Orthophosphate + UDP-N-acetylmuramoyl-L-alanyl-D-glutamate (R02783, EC 6.3.2.9). Catalysed by UDP-N-acetylmuramoylalanine--D-glutamate ligase: murD (MalAC0309_1294).
UDP-N-acetylmuramoyl-L-alanyl-gamma-D-glutamyl-L-lysine <=> UDPMurNAc(oyl-L-Ala-D-gamma-Glu-L-Lys-D-Ala-D-Ala). ATP + UDP-N-acetylmuramoyl-L-alanyl-gamma-D-glutamyl-L-lysine + D-Alanyl-D-alanine <=> ADP + Orthophosphate + UDPMurNAc(oyl-L-Ala-D-gamma-Glu-L-Lys-D-Ala-D-Ala) (R04573, EC 6.3.2.10). Catalysed by UDP-N-acetylmuramoyl-tripeptide--D-alanyl-D-alanine ligase: MalAC0309_0953.
UDPMurNAc(oyl-L-Ala-D-gamma-Glu-L-Lys-D-Ala-D-Ala) <=> MurAc(oyl-L-Ala-D-gamma-Glu-L-Lys-D-Ala-D-Ala)-diphospho-undecaprenol. UDPMurNAc(oyl-L-Ala-D-gamma-Glu-L-Lys-D-Ala-D-Ala) + di-trans,poly-cis-Undecaprenyl phosphate <=> UMP + MurAc(oyl-L-Ala-D-gamma-Glu-L-Lys-D-Ala-D-Ala)-diphospho-undecaprenol (R05629, EC 2.7.8.13). Catalysed by phospho-N-acetylmuramoyl-pentapeptide-transferase: mraY.
MurAc(oyl-L-Ala-D-gamma-Glu-L-Lys-D-Ala-D-Ala)-diphospho-undecaprenol <=> Undecaprenyl-diphospho-N-acetylmuramoyl-(N-acetylglucosamine)-L-alanyl-gamma-D-glutamyl-L-lysyl-D-alanyl-D-alanine. MurAc(oyl-L-Ala-D-gamma-Glu-L-Lys-D-Ala-D-Ala)-diphospho-undecaprenol + UDP-N-acetyl-alpha-D-glucosamine <=> Undecaprenyl-diphospho-N-acetylmuramoyl-(N-acetylglucosamine)-L-alanyl-gamma-D-glutamyl-L-lysyl-D-alanyl-D-alanine + UDP (R05662, EC 2.4.1.227). Catalysed by UDP-N-acetylglucosamine--N-acetylmuramyl-(pentapeptide) pyrophosphoryl-undecaprenol N-acetylglucosamine transferase: murG.
XTP <=> Xanthosine 5'-phosphate. XTP + H2O <=> Xanthosine 5'-phosphate + Diphosphate (R02720, EC 3.6.1.66). Catalysed by XTP/dITP diphosphohydrolase: ntpA.
Pantetheine <=> Pantetheine 4'-phosphate. ATP + Pantetheine <=> ADP + Pantetheine 4'-phosphate (R02971, EC 2.7.1.33). Catalysed by type I pantothenate kinase: coaA.
3-Mercaptolactate <=> Mercaptopyruvate. 3-Mercaptolactate + NAD+ <=> Mercaptopyruvate + NADH + H+ (R03104, EC 1.1.1.27). Catalysed by L-lactate dehydrogenase: MalAC0309_1263.
UDP-N-acetylmuramoyl-L-alanine <=> UDP-N-acetylmuramate. ATP + UDP-N-acetylmuramate + L-Alanine <=> ADP + Orthophosphate + UDP-N-acetylmuramoyl-L-alanine (R03193, EC 6.3.2.8). Catalysed by UDP-N-acetylmuramate--alanine ligase: murC (MalAC0309_1297).
O-Acetyl-L-homoserine <=> L-Cystathionine. O-Acetyl-L-homoserine + L-Cysteine <=> L-Cystathionine + Acetate (R03217, EC 2.5.1.48). Catalysed by cystathionine gamma-synthase: MalAC0309_2535.
4-Trimethylammoniobutanal <=> 4-Trimethylammoniobutanoate. 4-Trimethylammoniobutanal + NAD+ + H2O <=> 4-Trimethylammoniobutanoate + NADH + H+ (R03283, EC 1.2.1.3). Catalysed by aldehyde dehydrogenase (NAD+): MalAC0309_1714.
Carbamate <=> Carbamoyl phosphate. ATP + Carbamate <=> ADP + Carbamoyl phosphate (R01395, EC 6.3.5.5). Catalysed by carbamoyl-phosphate synthase large subunit: MalAC0309_1413; carbamoyl-phosphate synthase small subunit: MalAC0309_1412.
D-Allose 6-phosphate <=> D-Allulose 6-phosphate (R09030, EC 5.3.1.6). Catalysed by ribose 5-phosphate isomerase B: rpiB.
L-Selenocysteine <=> L-Alanine + Hydrogen selenide. L-Selenocysteine + Reduced acceptor <=> Hydrogen selenide + L-Alanine + Acceptor (R03599, EC 4.4.1.16). Catalysed by cysteine desulfurase / selenocysteine lyase: MalAC0309_0717.
2-Dehydro-3-deoxy-L-fuconate <=> L-Fuconate. L-Fuconate <=> 2-Dehydro-3-deoxy-L-fuconate + H2O (R03688, EC 4.2.1.68). Catalysed by L-fuconate dehydratase: MalAC0309_2472.
Phylloquinone <=> Phylloquinol. Phylloquinone + NADH + H+ <=> Phylloquinol + NAD+ (R03816, EC 1.6.5.2). Catalysed by NAD(P)H dehydrogenase (quinone): MalAC0309_2107.
Glutaminyl-tRNA <=> L-Glutamyl-tRNA(Gln). Glutaminyl-tRNA + L-Glutamate + Orthophosphate + ADP <=> L-Glutamyl-tRNA(Gln) + L-Glutamine + ATP + H2O (R03905, EC 6.3.5.7). Catalysed by aspartyl-tRNA(Asn)/glutamyl-tRNA(Gln) amidotransferase subunit A: gatA (MalAC0309_2005); aspartyl-tRNA(Asn)/glutamyl-tRNA(Gln) amidotransferase subunit B: gatB (MalAC0309_2000); aspartyl-tRNA(Asn)/glutamyl-tRNA(Gln) amidotransferase subunit C: gatC (MalAC0309_2006).
alpha-D-Galactosyl-(1->4)-beta-D-galactosyl-(1->4)-beta-D-glucosyl-(1<->1)-ceramide <=> Lactosylceramide. alpha-D-Galactosyl-(1->4)-beta-D-galactosyl-(1->4)-beta-D-glucosyl-(1<->1)-ceramide + H2O <=> D-Galactose + Lactosylceramide (R03618, EC 3.2.1.22). Catalysed by alpha-galactosidase: MalAC0309_0323, MalAC0309_1515.
2-Methylbut-2-enoyl-CoA <=> (S)-2-Methylbutanoyl-CoA. (S)-2-Methylbutanoyl-CoA + Acceptor <=> 2-Methylbut-2-enoyl-CoA + Reduced acceptor (R03172, EC 1.3.8.5). Catalysed by short-chain 2-methylacyl-CoA dehydrogenase: MalAC0309_2110.
Phenylpropanoate <=> cis-3-(Carboxy-ethyl)-3,5-cyclo-hexadiene-1,2-diol. Phenylpropanoate + Oxygen + NADH + H+ <=> cis-3-(Carboxy-ethyl)-3,5-cyclo-hexadiene-1,2-diol + NAD+ (R06782, EC 1.14.12.19). Catalysed by 3-phenylpropionate/trans-cinnamate dioxygenase ferredoxin component: MalAC0309_1485.
5-Hydroxyindoleacetaldehyde <=> 5-Hydroxyindoleacetate. 5-Hydroxyindoleacetaldehyde + NAD+ + H2O <=> 5-Hydroxyindoleacetate + H+ + NADH (R04903, EC 1.2.1.3). Catalysed by aldehyde dehydrogenase (NAD+): MalAC0309_1714.
L-Selenocysteine <=> L-Selenocystathionine. O-Phosphorylhomoserine + L-Selenocysteine <=> L-Selenocystathionine + Orthophosphate (R04944, EC 2.5.1.48). Catalysed by cystathionine gamma-synthase: MalAC0309_2535.
L-Selenocystathionine <=> Selenohomocysteine. L-Selenocystathionine + H2O <=> Selenohomocysteine + Ammonia + Pyruvate (R04941, EC 4.4.1.13). Catalysed by cysteine-S-conjugate beta-lyase: MalAC0309_0406.
L-Selenomethionine <=> Methaneselenol. L-Selenomethionine + H2O <=> Methaneselenol + Ammonia + 2-Oxobutanoate (R04770, EC 4.4.1.11). Catalysed by methionine-gamma-lyase: MalAC0309_1565.
L-Selenomethionine <=> Selenomethionyl-tRNA(Met). ATP + L-Selenomethionine + tRNA(Met) <=> AMP + Diphosphate + Selenomethionyl-tRNA(Met) (R04773, EC 6.1.1.10). Catalysed by methionyl-tRNA synthetase: metG (MalAC0309_0772).
L-Selenocysteine <=> L-Selenocystathionine. O-Succinyl-L-homoserine + L-Selenocysteine <=> L-Selenocystathionine + Succinate (R04946, EC 2.5.1.48). Catalysed by cystathionine gamma-synthase: MalAC0309_2535.
trans-3-Chloroacrylic acid <=> trans-3-Chloroallyl aldehyde. trans-3-Chloroallyl aldehyde + H2O <=> trans-3-Chloroacrylic acid + 2 H+ (R05237, EC 1.2.1.3). Catalysed by aldehyde dehydrogenase (NAD+): MalAC0309_1714.
cis-3-Chloroacrylic acid <=> cis-3-Chloroallyl aldehyde. cis-3-Chloroallyl aldehyde + H2O <=> cis-3-Chloroacrylic acid + 2 H+ (R05238, EC 1.2.1.3). Catalysed by aldehyde dehydrogenase (NAD+): MalAC0309_1714.
Chloroacetic acid <=> Chloroacetaldehyde. Chloroacetaldehyde + NAD+ + H2O <=> Chloroacetic acid + NADH + H+ (R05286, EC 1.2.1.3). Catalysed by aldehyde dehydrogenase (NAD+): MalAC0309_1714.
4-Chlorocatechol <=> 5-Chloro-2-hydroxymuconic semialdehyde. 4-Chlorocatechol + Oxygen <=> 5-Chloro-2-hydroxymuconic semialdehyde (R05406, EC 1.13.11.2). Catalysed by catechol 2,3-dioxygenase: MalAC0309_0033.
L-Allothreonine <=> Glycine. L-Allothreonine <=> Glycine + Acetaldehyde (R06171, EC 4.1.2.48). Catalysed by threonine aldolase: MalAC0309_0088.
(R)-Lipoate <=> Lipoyl-AMP. ATP + (R)-Lipoate <=> Diphosphate + Lipoyl-AMP (R07770, EC 6.3.1.20). Catalysed by lipoate---protein ligase: MalAC0309_0395.
Linamarin <=> Acetone cyanohydrin. Linamarin + H2O <=> Acetone cyanohydrin + beta-D-Glucose (R10040, EC 3.2.1.21). Catalysed by beta-glucosidase: bglC, bglJ.
Propan-2-ol <=> Acetone. Propan-2-ol + NAD+ <=> Acetone + NADH + H+ (R10703, EC 1.1.1.-). Catalysed by NAD+-dependent secondary alcohol dehydrogenase Adh1: adh (MalAC0309_0185).
Propane-1,2-diol <=> Hydroxyacetone. Propane-1,2-diol + NAD+ <=> Hydroxyacetone + NADH + H+ (R10717, EC 1.1.1.6). Catalysed by glycerol dehydrogenase: MalAC0309_0183.
(S)-2-Aminobutanoate <=> 2-Oxobutanoate. (S)-2-Aminobutanoate + 2-Oxoglutarate <=> 2-Oxobutanoate + L-Glutamate (R10991, EC 2.6.1.42). Catalysed by branched-chain amino acid aminotransferase: MalAC0309_2193.
(R)-Lipoate <=> Enzyme N6-(lipoyl)lysine. ATP + (R)-Lipoate + [Lipoyl-carrier protein]-L-lysine <=> Protein N6-(lipoyl)lysine + AMP + Diphosphate (R11143, EC 6.3.1.20). Catalysed by lipoate---protein ligase: MalAC0309_0395.
(R)-Lipoate <=> Lipoylprotein. ATP + (R)-Lipoate + Glycine cleavage system H <=> Lipoylprotein + AMP + Diphosphate (R12433, EC 6.3.1.20). Catalysed by lipoate---protein ligase: MalAC0309_0395.
Dihydrolipoate <=> Dihydrolipoyl-AMP. ATP + Dihydrolipoate <=> Dihydrolipoyl-AMP + Diphosphate (R12434). Catalysed by lipoate---protein ligase: MalAC0309_0395.
Daidzin <=> Daidzein. Daidzin + H2O <=> Daidzein + beta-D-Glucose (R13051, EC 3.2.1.21). Catalysed by beta-glucosidase: bglC, bglJ.
Acyl-[acyl-carrier protein] + Malonyl-[acyl-carrier protein] <=> 3-Oxoacyl-[acyl-carrier protein] + CO2 + Acyl-carrier protein (R02768, EC 2.3.1.179). Catalysed by 3-oxoacyl-[acyl-carrier-protein] synthase II: fabF.

Other genes on the map
atpB (MalAC0309_1851): ATP synthase subunit A [K02108]
atpF (MalAC0309_1849): ATP synthase F0F1 subunit B [K02109]
atpE (MalAC0309_1850): ATP synthase subunit C [K02110]
atpA (MalAC0309_1847): F0F1 ATP synthase subunit alpha [K02111; EC 7.1.2.2, 7.2.2.1]
atpD (MalAC0309_1845): F0F1 ATP synthase subunit beta [K02112; EC 7.1.2.2, 7.2.2.1]
atpH (MalAC0309_1848): ATP synthase subunit delta [K02113]
atpC (MalAC0309_1844): ATP synthase F0F1 subunit epsilon [K02114]
atpG (MalAC0309_1846): ATP synthase gamma subunit [K02115]
MalAC0309_1316: cytochrome c oxidase, subunit I [K02274; EC 7.1.1.9]
MalAC0309_1315: cytochrome C oxidase subunit II [K02275; EC 7.1.1.9]
MalAC0309_1568: cytochrome c oxidase subunit III [K02276; EC 7.1.1.9]
MalAC0309_2647: RbsD or FucU transport [K02431; EC 5.1.3.29]
ftsI (MalAC0309_1290): putative peptidoglycan glycosyltransferase/penic illin-binding protein [K03587; EC 3.4.16.4]
MalAC0309_0845: dehydrogenase [K03885; EC 1.6.5.9]
qcrC (MalAC0309_1569): menaquinol-cytochrome c reductase, cytochrome C subunit [K03889; EC 7.1.1.8]
qcrA (MalAC0309_1570): Rieske iron-sulfur component of ubiQ-cytB reductase [K03890; EC 7.1.1.8]
qcrB (MalAC0309_1571): menaquinol-cytochrome c reductase, cytochrome B subunit [K03891; EC 7.1.1.8]
MalAC0309_0242: Penicillin binding protein, transpeptidase domai n [K05364]
MalAC0309_1949: serine-type D-Ala-D-Ala carboxypeptidase [K07258; EC 3.4.16.4]
MalAC0309_2373: D-alanyl-D-alanine carboxypeptidase/D-alanyl-D-a lanine-endopeptidase [K07259; EC 3.4.16.4, 3.4.21.-]
MalAC0309_0405: serine-type D-Ala-D-Ala carboxypeptidase [K07260; EC 3.4.17.14]
MalAC0309_1317: cytochrome c oxidase polypeptide 4 [K27109; EC 7.1.1.9]

The pathway described above: Metabolic pathways - Microcella alkaliphila
KEGG pathway malk01100

Modules complete in this genome
Valine/isoleucine biosynthesis, pyruvate => valine / 2-oxobutanoate => isoleucine (M00019)
Serine biosynthesis, glycerate-3P => serine (M00020)
Cysteine biosynthesis, serine => cysteine (M00021)
Riboflavin biosynthesis, plants and bacteria, GTP => riboflavin/FMN/FAD (M00125)
C10-C20 isoprenoid biosynthesis, bacteria (M00364)
C10-C20 isoprenoid biosynthesis, archaea (M00365)
Histidine biosynthesis, PRPP => histidine (M00026)
Ornithine biosynthesis, glutamate => ornithine (M00028)
Methionine degradation (M00035)
De novo purine biosynthesis, PRPP + glutamine => IMP (M00048)
Adenine ribonucleotide biosynthesis, IMP => ADP,ATP (M00049)
Guanine ribonucleotide biosynthesis, IMP => GDP,GTP (M00050)
Pyrimidine ribonucleotide biosynthesis, UMP => UDP/UTP,CDP/CTP (M00052)
Deoxyribonucleotide biosynthesis, ADP/GDP/CDP/UDP => dATP/dGTP/dCTP/dUTP (M00053)
beta-Oxidation, acyl-CoA synthesis (M00086)
Histidine degradation, histidine => N-formiminoglutamate => glutamate (M00045)
Succinate dehydrogenase, prokaryotes (M00149)
Citrate cycle, first carbon oxidation, oxaloacetate => 2-oxoglutarate (M00010)
Citrate cycle, second carbon oxidation, 2-oxoglutarate => oxaloacetate (M00011)
Glycolysis, core module involving three-carbon compounds (M00002)
Gluconeogenesis, oxaloacetate => fructose-6P (M00003)
Pentose phosphate pathway (Pentose phosphate cycle) (M00004)
PRPP biosynthesis, ribose-5P => PRPP (M00005)
Pentose phosphate pathway, oxidative phase, glucose-6P => ribulose-5P (M00006)
Glycolysis (Embden-Meyerhof pathway), glucose => pyruvate (M00001)
NAD biosynthesis, aspartate => quinolinate => NAD (M00115)
Pentose phosphate pathway, non-oxidative phase, fructose-6P => ribose-5P (M00007)
Citrate cycle (TCA cycle, Krebs cycle) (M00009)
Proline biosynthesis, glutamate => proline (M00015)
Lysine biosynthesis, succinyl-DAP pathway, aspartate => lysine (M00016)
Threonine biosynthesis, aspartate => homoserine => threonine (M00018)
Coenzyme A biosynthesis, pantothenate => CoA (M00120)
C5 isoprenoid biosynthesis, non-mevalonate pathway (M00096)
Cytochrome bc1 complex respiratory unit (M00151)
Cytochrome c oxidase, prokaryotes (M00155)
UDP-Glc biosynthesis, Glc => UDP-Glc (M00549)
Glycine cleavage system (M00621)
Galactose degradation, Leloir pathway, galactose => alpha-D-glucose-1P (M00632)
UDP-Gal biosynthesis, Gal => UDP-Gal (M00554)
Isoleucine biosynthesis, threonine => 2-oxobutanoate => isoleucine (M00570)
F-type ATPase, prokaryotes and chloroplasts (M00157)
Phosphate acetyltransferase-acetate kinase pathway, acetyl-CoA => acetate (M00579)
Leucine biosynthesis, 2-oxoisovalerate => 2-oxoisocaproate (M00432)
Pyruvate oxidation, pyruvate => acetyl-CoA (M00307)
Arginine biosynthesis, ornithine => arginine (M00844)
dTDP-L-Rha biosynthesis, Glc-1P => dTDP-L-Rha (M00793)
Lipoic acid biosynthesis, plants and bacteria, octanoyl-ACP => dihydrolipoyl-E2/H (M00881)
Pyrimidine deoxyribonucleotide biosynthesis, UDP => dTTP (M00938)
Proline degradation, proline => glutamate (M00970)
UDP-GlcNAc biosynthesis, prokaryotes, Fru-6P => UDP-GlcNAc (M00909)
Pyridoxal phosphate biosynthesis, R5P + glyceraldehyde-3P + glutamine => pyridoxal-P (M00916)
Thiamine salvage pathway, HMP/HET => TMP (M00899)
UDP-MurNAc biosynthesis, Fru-6P => UDP-MurNAc (M00995)
Ornithine-ammonia cycle (M00978)
Methylcitrate cycle (M00982)
GDP-Man biosynthesis, Fru-6P => GDP-Man (M01000)

Related pathways
Glycolysis / Gluconeogenesis; Citrate cycle (TCA cycle); Pentose phosphate pathway; Pentose and glucuronate interconversions; Fructose and mannose metabolism; Galactose metabolism; Ascorbate and aldarate metabolism; Fatty acid biosynthesis; Fatty acid degradation; Mycolic acid biosynthesis; Ubiquinone and other terpenoid-quinone biosynthesis; Oxidative phosphorylation; Arginine biosynthesis; Purine metabolism; Pyrimidine metabolism; Alanine, aspartate and glutamate metabolism; Glycine, serine and threonine metabolism; Monobactam biosynthesis; Cysteine and methionine metabolism; Valine, leucine and isoleucine degradation; Valine, leucine and isoleucine biosynthesis; Lysine biosynthesis; Lysine degradation; Arginine and proline metabolism; Carbapenem biosynthesis; Histidine metabolism; Tyrosine metabolism; Phenylalanine metabolism; Benzoate degradation; Tryptophan metabolism; Phenylalanine, tyrosine and tryptophan biosynthesis; Novobiocin biosynthesis; beta-Alanine metabolism; Taurine and hypotaurine metabolism; Selenocompound metabolism; Cyanoamino acid metabolism; D-Amino acid metabolism; Glutathione metabolism; Starch and sucrose metabolism; Other glycan degradation; Other types of O-glycan biosynthesis; Mannose type O-glycan biosynthesis; Amino sugar and nucleotide sugar metabolism; Streptomycin biosynthesis; Polyketide sugar unit biosynthesis; Acarbose and validamycin biosynthesis; Biosynthesis of various nucleotide sugars; O-Antigen repeat unit biosynthesis; Exopolysaccharide biosynthesis; Peptidoglycan biosynthesis; Teichoic acid biosynthesis; Glycerolipid metabolism; Inositol phosphate metabolism; Glycerophospholipid metabolism; Arabinogalactan biosynthesis - Mycobacterium; alpha-Linolenic acid metabolism; Sphingolipid metabolism; Pyruvate metabolism; Xylene degradation; Chloroalkane and chloroalkene degradation; Glyoxylate and dicarboxylate metabolism; Nitrotoluene degradation; Propanoate metabolism; Styrene degradation; Butanoate metabolism; C5-Branched dibasic acid metabolism; One carbon pool by folate; Methane metabolism; Carbon fixation by Calvin cycle; Other carbon fixation pathways; Thiamine metabolism; Riboflavin metabolism; Vitamin B6 metabolism; Nicotinate and nicotinamide metabolism; Pantothenate and CoA biosynthesis; Biotin metabolism; Lipoic acid metabolism; Folate biosynthesis; Porphyrin metabolism; Terpenoid backbone biosynthesis; Carotenoid biosynthesis; Pinene, camphor and geraniol degradation; Nitrogen metabolism; Sulfur metabolism; Degradation of flavonoids; Steroid degradation; Biosynthesis of various plant secondary metabolites; Biosynthesis of unsaturated fatty acids
